Path2Models BMID000000140409: Citrate cycle (TCA cycle)
Organism: Shewanella oneidensis (strain MR-1)
26 reactions and 45 genes.
The model assigns no subsystems; reactions are grouped by the KEGG pathway of their KEGG reaction, so a group may be only a fragment of its pathway. Arrows are two-way because the pipeline did not curate directions.

1. oxalosuccinate carboxy-lyase (2-oxoglutarate-forming), EC 1.1.1.41, 1.1.1.42, 4.1.1.-
   H(+) + oxalatosuccinate(3-) ⇌ CO(2) + 2-oxoglutarate  (intracellular)
   Genes: SO_2629 or SO_1538 or MetaCyc_GK2N_7042_MONOMER

2. R00621, EC 1.2.4.2
   2 H(+) + 2-oxoglutarate + Thiamine diphosphate ⇌ CO(2) + 3-Carboxy-1-hydroxypropyl-ThPP  (intracellular)
   Genes: SO_1930 or SO_0426 or SO_1931

3. R03316, EC 1.2.4.2
   [Dihydrolipoyllysine-residue succinyltransferase] S-succinyldihydrolipoyllysine + Thiamine diphosphate ⇌ 3-Carboxy-1-hydroxypropyl-ThPP + Enzyme N6-(lipoyl)lysine  (intracellular)
   Genes: SO_1930 or SO_0426 or SO_1931

4. R03270, EC 1.2.4.1
   H(+) + [Dihydrolipoyllysine-residue acetyltransferase] S-acetyldihydrolipoyllysine + Thiamine diphosphate ⇌ 2-Hydroxyethyl-ThPP + Enzyme N6-(lipoyl)lysine  (intracellular)
   Genes: SO_0424 or SO_0425 or SO_0426

5. pyruvate:thiamin diphosphate acetaldehydetransferase (decarboxylating), EC 1.2.4.1, 2.2.1.6, 4.1.1.1
   H(+) + H(+) + pyruvate + Thiamine diphosphate ⇌ CO(2) + 2-Hydroxyethyl-ThPP  (intracellular)
   Genes: SO_0424 or SO_2278 or SO_2279 or SO_3262 or SO_4346 or SO_4347 or SO_0425 or SO_0426 or MetaCyc_GK2N_5012_MONOMER

6. ATP:oxaloacetate carboxy-lyase (transphosphorylating;phosphoenolpyruvate-forming), EC 4.1.1.49
   CO(2) + ADP + phosphoenolpyruvate ⇌ ATP + oxaloacetate  (intracellular)
   Genes: SO_0162 or SO_0274 or MetaCyc_GK2N_4751_MONOMER

7. acetyl-CoA:oxaloacetate C-acetyltransferase (thioester-hydrolysing), EC 2.3.3.1, 2.3.3.3, 4.1.3.7
   H2O + acetyl-CoA(4-) + oxaloacetate ⇌ H(+) + CoA + citrate  (intracellular)
   Genes: SO_1926 or MetaCyc_GK2N_6396_MONOMER

8. citrate hydro-lyase (cis-aconitate-forming), EC 4.2.1.3, 4.2.1.4
   H2O + cis-aconitate(3-) ⇌ citrate  (intracellular)
   Genes: SO_0343 or SO_0432 or MetaCyc_GK2N_4933_MONOMER or MetaCyc_GK2N_5020_MONOMER

9. acetyl-CoA:oxaloacetate C-acetyltransferase [(pro-S)-carboxymethyl-forming, ADP-phosphorylating], EC 2.3.3.8, 4.1.3.6
   CoA + citrate + ATP ⇌ acetyl-CoA(4-) + oxaloacetate + ADP + phosphate  (intracellular)
   Genes: SO_1926

10. acetyl-CoA:enzyme N6-(dihydrolipoyl)lysine S-acetyltransferase, EC 2.3.1.12
   dihydrolipoylprotein + acetyl-CoA(4-) ⇌ CoA + [Dihydrolipoyllysine-residue acetyltransferase] S-acetyldihydrolipoyllysine  (intracellular)
   Genes: SO_0425 or SO_0424 or SO_0426

11. pyruvate:ferredoxin 2-oxidoreductase (CoA-acetylating), EC 1.2.7.-, 1.2.7.1
   H(+) + CO(2) + reduced ferredoxin + acetyl-CoA(4-) ⇌ CoA + oxidized ferredoxin + pyruvate  (intracellular)
   Genes: SO_0424 or SO_0425 or SO_0426 or SO_2912

12. 2-oxoglutarate:ferredoxin oxidoreductase (decarboxylating), EC 1.2.7.3
   2 H(+) + CO(2) + 2 reduced ferredoxin + succinyl-CoA(5-) ⇌ CoA + 2 oxidized ferredoxin + 2-oxoglutarate  (intracellular)
   Genes: SO_0426 or SO_1930 or SO_1931

13. Isocitrate:NAD+ oxidoreductase (decarboxylating), EC 1.1.1.286, 1.1.1.41
   NAD(+) + isocitrate(3-) ⇌ NADH(2-) + CO(2) + 2-oxoglutarate  (intracellular)
   Genes: SO_1538 or SO_2629

14. GTP:oxaloacetate carboxy-lyase (adding GTP;phosphoenolpyruvate-forming), EC 4.1.1.32
   H(+) + oxaloacetate + GTP ⇌ CO(2) + GDP(2-) + phosphoenolpyruvate  (intracellular)
   Genes: SO_0162 or SO_0274

15. ITP:oxaloacetate carboxy-lyase (adding ITP; phosphoenolpyruvate-forming), EC 4.1.1.32, 4.1.1.49
   H(+) + CO(2) + phosphoenolpyruvate + IDP ⇌ ITP(3-) + oxaloacetate  (intracellular)
   Genes: SO_0162 or SO_0274

16. Succinate:CoA ligase (IDP-forming), EC 6.2.1.4
   H(+) + phosphate + IDP + succinyl-CoA(5-) ⇌ CoA + succinate(2-) + ITP(3-)  (intracellular)
   Genes: SO_1932 or SO_1933

17. Succinate:CoA ligase (ADP-forming), EC 6.2.1.4, 6.2.1.5
   ADP + phosphate + succinyl-CoA(5-) ⇌ CoA + succinate(2-) + ATP  (intracellular)
   Genes: SO_1932 or SO_1933

18. Succinate:CoA ligase (GDP-forming), EC 6.2.1.4
   H(+) + CoA + succinate(2-) + GTP ⇌ GDP(2-) + phosphate + succinyl-CoA(5-)  (intracellular)
   Genes: SO_1932 or SO_1933

19. succinyl-CoA:enzyme N6-(dihydrolipoyl)lysine S-succinyltransferase, EC 2.3.1.61
   dihydrolipoylprotein + succinyl-CoA(5-) ⇌ CoA + [Dihydrolipoyllysine-residue succinyltransferase] S-succinyldihydrolipoyllysine  (intracellular)
   Genes: SO_1931 or SO_0426 or SO_1930

20. Succinate:ubiquinone oxidoreductase, EC 1.3.5.1
   succinate(2-) + Ubiquinone ⇌ Ubiquinol + fumarate(2-)  (intracellular)
   Genes: SO_0396 or SO_0397 or SO_0398 or SO_0399 or SO_0970 or SO_1421 or SO_1927 or SO_1928 or SO_1929 or SO_4620 or SO_4778

21. (S)-malate hydro-lyase (fumarate-forming), EC 4.2.1.2
   H2O + fumarate(2-) ⇌ (S)-malate  (intracellular)
   Genes: SO_2222 or MetaCyc_GK2N_6663_MONOMER

22. (S)-malate:NAD+ oxidoreductase, EC 1.1.1.299, 1.1.1.37, 1.1.1.38
   H(+) + NADH(2-) + oxaloacetate ⇌ NAD(+) + (S)-malate  (intracellular)
   Genes: SO_0770 or MetaCyc_GK2N_8435_MONOMER or MetaCyc_GK2N_5334_MONOMER

23. enzyme N6-(dihydrolipoyl)lysine:NAD+ oxidoreductase, EC 1.8.1.4
   H(+) + NADH(2-) + Enzyme N6-(lipoyl)lysine ⇌ dihydrolipoylprotein + NAD(+)  (intracellular)
   Genes: SO_0426 or SO_1930 or SO_1931 or SO_2339 or SO_2340 or SO_2341 or SO_0424 or SO_0425

24. Pyruvate:carbon-dioxide ligase (ADP-forming), EC 6.4.1.1
   pyruvate + ATP + bicarbonate ⇌ H(+) + oxaloacetate + ADP + phosphate  (intracellular)

25. Isocitrate:NADP+ oxidoreductase, EC 1.1.1.42
   H(+) + oxalatosuccinate(3-) + NADPH ⇌ NADP(+) + isocitrate(3-)  (intracellular)
   Genes: SO_2629 or SO_1538

26. isocitrate hydro-lyase (cis-aconitate-forming), EC 4.2.1.3
   H2O + cis-aconitate(3-) ⇌ isocitrate(3-)  (intracellular)
   Genes: SO_0343 or SO_0432

Genes: SO_0424, SO_2278, SO_2279, SO_3262, SO_4346, SO_4347, SO_0425, SO_0426, MetaCyc_GK2N_5012_MONOMER, SO_1930, SO_1931, SO_2339, SO_2340, SO_2341, SO_0162, SO_0274, MetaCyc_GK2N_4751_MONOMER, SO_1932, SO_1933, SO_2629, SO_1538, MetaCyc_GK2N_7042_MONOMER, SO_2222, MetaCyc_GK2N_6663_MONOMER, SO_0343, SO_0432, MetaCyc_GK2N_4933_MONOMER, MetaCyc_GK2N_5020_MONOMER, SO_1926, MetaCyc_GK2N_6396_MONOMER, SO_0770, MetaCyc_GK2N_8435_MONOMER, MetaCyc_GK2N_5334_MONOMER, SO_2912, SO_0396, SO_0397, SO_0398, SO_0399, SO_0970, SO_1421, SO_1927, SO_1928, SO_1929, SO_4620, SO_4778